filtered-Reactions.tbl (DriesClose/Validation-PaRMMoSaHN): folate transformations II
Organism: an organism or community that the file does not name
12 reactions and 10 genes.

1. 5,10-methylenetetrahydrofolate:NADP+ oxidoreductase, EC 1.5.1.5
   NADP + 5-10-Methylenetetrahydrofolate <=> NADPH + 5-10-Methenyltetrahydrofolate  (cytosol)
   Genes: HFBJIN_08775

2. 5,10-Methenyltetrahydrofolate 5-hydrolase(decyclizing), EC 3.5.4.9
   H2O + 5-10-Methenyltetrahydrofolate <=> H+ + 10-Formyltetrahydrofolate  (cytosol)
   Genes: HFBJIN_08775

3. 5,10-Methylenetetrahydrofolate:dUMP C-methyltransferase, EC 2.1.1.45
   5-10-Methylenetetrahydrofolate + dUMP => Dihydrofolate + dTMP  (cytosol)
   Genes: HFBJIN_25350

4. TMDSf, EC 2.1.1.45
   5-10-Methylenetetrahydrofolate + dUMP + FMNH2 <=> H+ + FMN + Tetrahydrofolate + dTMP  (cytosol)
   Genes: HFBJIN_25350

5. 5,6,7,8-Tetrahydrofolate:NAD+ oxidoreductase, EC 1.5.1.3, 1.5.1.4
   NAD + Tetrahydrofolate <=> H+ + NADH + Dihydrofolate  (cytosol)
   Genes: HFBJIN_04165 or HFBJIN_23040 or HFBJIN_23890 or HFBJIN_24485 or HFBJIN_25490 or HFBJIN_25520 or HFBJIN_25625

6. 5,6,7,8-Tetrahydrofolate:NADP+ oxidoreductase, EC 1.5.1.3, 1.5.1.4
   NADP + Tetrahydrofolate <=> H+ + NADPH + Dihydrofolate  (cytosol)
   Genes: HFBJIN_04165 or HFBJIN_23040 or HFBJIN_23890 or HFBJIN_24485 or HFBJIN_25490 or HFBJIN_25520 or HFBJIN_25625

7. Dihydrofolate:NAD+ oxidoreductase, EC 1.5.1.3, 1.5.1.4
   NAD + Dihydrofolate <=> H+ + NADH + Folate  (cytosol)
   Genes: HFBJIN_04165 or HFBJIN_23040 or HFBJIN_23890 or HFBJIN_24485 or HFBJIN_25490 or HFBJIN_25520 or HFBJIN_25625

8. Dihydrofolate:NADP+ oxidoreductase, EC 1.5.1.3, 1.5.1.4
   H+ + NADPH + Folate => NADP + Dihydrofolate  (cytosol)
   Genes: HFBJIN_04165 or HFBJIN_23040 or HFBJIN_23890 or HFBJIN_24485 or HFBJIN_25490 or HFBJIN_25520 or HFBJIN_25625

9. 5,6,7,8-tetrahydrofolate:NADP+ oxidoreductase, EC 1.5.1.3, 1.5.1.4
   2 H+ + 2 NADPH + Folate => 2 NADP + Tetrahydrofolate  (cytosol)
   Genes: HFBJIN_04165 or HFBJIN_23040 or HFBJIN_23890 or HFBJIN_24485 or HFBJIN_25490 or HFBJIN_25520 or HFBJIN_25625

10. 5,10-Methylenetetrahydrofolate:glycine hydroxymethyltransferase, EC 2.1.2.1
   H2O + Glycine + 5-10-Methylenetetrahydrofolate <=> L-Serine + Tetrahydrofolate  (cytosol)
   Genes: HFBJIN_09645

11. 5,10-methylenetetrahydromethanopterin:glycine hydroxymethyltransferase, EC 2.1.2.1
   L-Serine + H4MPT => H2O + Glycine + 5,10-Methylenetetrahydromethanopterin  (cytosol)
   Genes: HFBJIN_09645 Closed in the default model.

12. 5,6,7,8-Tetrahydrofolate:NAD+ oxidoreductase, EC 1.5.1.3, 1.5.1.4
   2 H+ + 2 NADH + Folate => 2 NAD + Tetrahydrofolate  (cytosol)
   Genes: HFBJIN_04165 or HFBJIN_23040 or HFBJIN_23890 or HFBJIN_24485 or HFBJIN_25490 or HFBJIN_25520 or HFBJIN_25625

Genes: HFBJIN_04165, HFBJIN_23040, HFBJIN_23890, HFBJIN_24485, HFBJIN_25490, HFBJIN_25520, HFBJIN_25625, HFBJIN_09645, HFBJIN_08775, HFBJIN_25350